One subsystem of R_bromii_L263 (cumbof/muODE), a genome-scale metabolic model of an organism or community that the file does not name: 4 reactions and 2 genes.

- H2O + 2-iminiopropanoate => Pyruvate + NH3 in the cytosol. 2-iminopropanoate deaminase (EC 3.5.99.10), no gene assigned.
- L-Serine => Pyruvate + NH3 in the cytosol. L-serine ammonia-lyase (EC 4.3.1.19), encoded by NZ_DS480316_1_184. KEGG R00220, R00223; MetaNetX MNXR104339.
- H2O + Glycine + 5-10-Methylenetetrahydrofolate <=> L-Serine + Tetrahydrofolate in the cytosol. 5,10-Methylenetetrahydrofolate:glycine hydroxymethyltransferase (EC 2.1.2.1), encoded by NZ_DS480318_1_96. KEGG R00945; MetaNetX MNXR100142.
- L-Serine + H4MPT => H2O + Glycine + 5,10-Methylenetetrahydromethanopterin in the cytosol. 5,10-methylenetetrahydromethanopterin:glycine hydroxymethyltransferase (EC 2.1.2.1), encoded by NZ_DS480318_1_96. Closed in the default model.

Genes: NZ_DS480316_1_184, NZ_DS480318_1_96

Subsystem: glycine betaine degradation I